Tryptophan synthesis in Shewanella halifaxensis
Subsystem of Shewanella_halifaxensis_HAW-EB4_SEED_model (yw595/SEED), a genome-scale metabolic model of Shewanella halifaxensis. It holds 9 reactions and 7 genes.

- L-Glutamine + Chorismate => Pyruvate + L-Glutamate + H+ + Anthranilate in the cytosol. Chorismate pyruvate-lyase (amino-accepting) (EC 4.1.3.27), encoded by peg.1745 and peg.1746.
- Anthranilate + PRPP => PPi + N-5-phosphoribosyl-anthranilate in the cytosol. N-(5-Phospho-D-ribosyl)anthranilate:pyrophosphate (EC 2.4.2.18), encoded by peg.1744.
- N-5-phosphoribosyl-anthranilate <=> 1-(2-carboxyphenylamino)-1-deoxyribulose 5-phosphate in the cytosol. N-(5-Phospho-beta-D-ribosyl)anthranilate ketol-isomerase (EC 5.3.1.24), encoded by peg.1743.
- H+ + 1-(2-carboxyphenylamino)-1-deoxyribulose 5-phosphate => H2O + CO2 + Indoleglycerol phosphate in the cytosol. 1-(2-Carboxyphenylamino)-1-deoxy-D-ribulose-5-phosphate (EC 4.1.1.48), encoded by peg.1743.
- Indoleglycerol phosphate <=> Glyceraldehyde3-phosphate + indol in the cytosol. (1S,2R)-1-C-(indol-3-yl)glycerol 3-phosphate (EC 4.2.1.20), encoded by peg.1741 and peg.1742.
- L-Serine + Indoleglycerol phosphate <=> H2O + L-Tryptophan + Glyceraldehyde3-phosphate in the cytosol. L-Serine hydro-lyase (adding indoleglycerol-phosphate) (EC 4.2.1.20), encoded by peg.1741 and peg.1742.
- L-Serine + indol <=> H2O + L-Tryptophan in the cytosol. L-Serine hydro-lyase (adding indoleglycerol-phosphate) (EC 4.2.1.122, 4.2.1.20), encoded by peg.1741 and peg.1742.
- phosphoribosylformiminoaicar-phosphate <=> phosphoribulosylformimino-AICAR-phosphate in the cytosol. N-(5'-Phospho-D-ribosylformimino)-5-amino-1- (EC 5.3.1.16), encoded by peg.1911.
- NH3 + Chorismate => H2O + Pyruvate + H+ + Anthranilate in the cytosol. Chorismate pyruvate-lyase (amino-accepting) (EC 4.1.3.27), encoded by peg.1745 and peg.1746.